Oxidative Phosphorylation in Aggregatibacter actinomycetemcomitans
Subsystem of KBase model GCF_001594265.1, a genome-scale metabolic model of Aggregatibacter actinomycetemcomitans. It holds 17 reactions and 27 genes.
The model file names no subsystems; reactions are grouped by the subsystem or pathway that their identifiers have in BiGG, VMH, KEGG or MetaCyc, so a group may be only a fragment of its pathway.

1. hydrogenase (ubiquinone-8: 2 protons) (rxn10118_c0), EC 1.18.99.1
   2 H+ [cytosol] + H2 [cytosol] + Ubiquinone-8 [cytosol] => 2 H+ [extracellular space] + Ubiquinol-8 [cytosol]
   Genes: ACT75_RS09490 and ACT75_RS10030 and ACT75_RS10035 and ACT75_RS10040 and ACT75_RS10065

2. succinate dehyrdogenase (rxn10126_c0)
   FADH2 + Ubiquinone-8 => FAD + H+ + Ubiquinol-8  (cytosol)
   Genes: ACT75_RS07985 and ACT75_RS07980

3. NAD(P) transhydrogenase (rxn10125_c0), EC 1.6.1.1
   NADH [cytosol] + NADP [cytosol] + 2 H+ [extracellular space] <=> NAD [cytosol] + NADPH [cytosol] + 2 H+ [cytosol]
   Genes: ACT75_RS01355 and ACT75_RS01350

4. lactate oxidation (rxn08792_c0), EC 1.1.2.3
   L-Lactate + Ubiquinone-8 => Pyruvate + Ubiquinol-8  (cytosol)
   Genes: ACT75_RS02050

5. formate dehydrogenase (quinone-8: 2 protons) (rxn10114_c0), EC 1.2.2.1
   Formate [cytosol] + 3 H+ [cytosol] + Ubiquinone-8 [cytosol] => CO2 [cytosol] + 2 H+ [extracellular space] + Ubiquinol-8 [cytosol]
   Genes: ACT75_RS10090 and ACT75_RS10085 and ACT75_RS10005 and ACT75_RS10010 and ACT75_RS10095

6. Trimethylamine N-oxide reductase (demethylmenaquinol 8) (rxn10128_c0)
   H+ [cytosol] + (CH3)3NO [cytosol] + 2-Demethylmenaquinol 8 [extracellular space] <=> H2O [cytosol] + (CH3)3N [cytosol] + 2-Demethylmenaquinone 8 [extracellular space]
   Genes: ACT75_RS00360 or ACT75_RS00355

7. Trimethylamine N-oxide reductase (menaquinol 8) (rxn09313_c0)
   H+ + (CH3)3NO + Menaquinol 8 <=> H2O + (CH3)3N + Menaquinone 8  (cytosol)
   Genes: ACT75_RS06735 and ACT75_RS06730 and ACT75_RS06725

8. Trimethylamine N-oxide reductase (demethylmenaquinol 8) (rxn09315_c0)
   H+ + (CH3)3NO + 2-Demethylmenaquinol 8 <=> H2O + (CH3)3N + 2-Demethylmenaquinone 8  (cytosol)
   Genes: ACT75_RS06735 and ACT75_RS06730 and ACT75_RS06725

9. Trimethylamine N-oxide reductase (menaquinol 8) (rxn10127_c0)
   H+ [cytosol] + (CH3)3NO [cytosol] + Menaquinol 8 [extracellular space] <=> H2O [cytosol] + (CH3)3N [cytosol] + Menaquinone 8 [extracellular space]
   Genes: ACT75_RS00360 or ACT75_RS00355

10. quinone reductase (rxn08976_c0), EC 1.6.5.2, 1.6.5.3
   NADH + H+ + 2-Demethylmenaquinone 8 => NAD + 2-Demethylmenaquinol 8  (cytosol)
   Genes: ACT75_RS01850

11. Dimethyl sulfoxide reductase (Demethylmenaquinol 8) (rxn08356_c0)
   DMSO + 2-Demethylmenaquinol 8 <=> H2O + Methyl sulfide + 2-Demethylmenaquinone 8  (cytosol)
   Genes: ACT75_RS06735 and ACT75_RS06730 and ACT75_RS06725

12. Dimethyl sulfoxide reductase (Menaquinol 8) (rxn08354_c0)
   DMSO + Menaquinol 8 <=> H2O + Methyl sulfide + Menaquinone 8  (cytosol)
   Genes: ACT75_RS06735 and ACT75_RS06730 and ACT75_RS06725

13. NADH dehydrogenase (menaquinone-8 & 0 protons) (rxn08971_c0), EC 1.6.5.3
   NADH + H+ + Menaquinone 8 => NAD + Menaquinol 8  (cytosol)
   Genes: ACT75_RS01850

14. Nitrate reductase (Menaquinol-8) (rxn10121_c0)
   2 H+ [cytosol] + Nitrate [cytosol] + Menaquinol 8 [cytosol] <=> H2O [cytosol] + 2 H+ [extracellular space] + Nitrite [cytosol] + Menaquinone 8 [cytosol]
   Genes: ACT75_RS06440

15. L-Lactate dehydrogenase (menaquinone) (rxn08793_c0), EC 1.1.2.3
   L-Lactate + Menaquinone 8 => Pyruvate + Menaquinol 8  (cytosol)
   Genes: ACT75_RS02050

16. cytochrome oxidase bd (menaquinol-8: 2 protons) (rxn10806_c0)
   0.5 O2 [cytosol] + 2 H+ [cytosol] + Menaquinol 8 [cytosol] => H2O [cytosol] + 2 H+ [extracellular space] + Menaquinone 8 [cytosol]
   Genes: ACT75_RS09490 or ACT75_RS09495

17. Nitrate reductase (Ubiquinol-8) (rxn10120_c0), EC 1.7.99.4
   2 H+ [cytosol] + Nitrate [cytosol] + Ubiquinol-8 [cytosol] => H2O [cytosol] + 2 H+ [extracellular space] + Nitrite [cytosol] + Ubiquinone-8 [cytosol]
   Genes: ACT75_RS06440 or (ACT75_RS06455 and ACT75_RS06445 and ACT75_RS06450 and ACT75_RS06460)